213810.4 (emmamglass/ProbioticsAndWomensHealth): Glycerophospholipid metabolism
Organism: Ruminococcus champanellensis 18P13 = JCM 17042
10 reactions and 12 genes.
The model file names no subsystems; reactions are grouped by the subsystem or pathway that their identifiers have in BiGG, VMH, KEGG or MetaCyc, so a group may be only a fragment of its pathway.
Gene identifiers with a prefix, such as stre:GZL_00442, appear to be sequence matches in KEGG and can belong to other species.

1. cardiolipin synthase (rxn07267_c), EC 2.7.8.-
   2 Phosphatidylglycerol <=> Glycerol + Cardiolipin  (cytosol)
   Genes: stre:GZL_00442 or rch:RUM_20890 or anr:Ana3638_18280

2. Phsophatidyl-L-serine carboxy-lyase (rxn06090_c), EC 4.1.1.65
   H+ + ps_BS <=> CO2 + Phosphatidylethanolamine  (cytosol)
   Genes: lbj:LBJ_1632 or rch:RUM_02250 or lwl:FHG68_12300

3. S-Adenosyl-L-methionine:phosphatidylethanolamine N-methyltransferase (rxn06091_c), EC 2.1.1.17
   Phosphatidylethanolamine + S-Adenosyl-L-methionine <=> Phosphatidyl-N-methylethanolamine + S-Adenosyl-homocysteine + H+  (cytosol)
   Genes: rch:RUM_03630

4. S-Adenosyl-L-Methionine:Phosphatidyl-N-Dimethylethanolamine N-Methyltransferase (rxn32753_c), EC 2.1.1.71
   Phosphatidyl-N-dimethylethanolamine + S-Adenosyl-L-methionine <=> Lecithin + S-Adenosyl-homocysteine + H+  (cytosol)
   Genes: rch:RUM_03630

5. Phosphatidyl-N-Methylethanolamine N-Methyltransferase (rxn33063_c), EC 2.1.1.71
   S-Adenosyl-L-methionine + Phosphatidyl-N-methylethanolamine <=> S-Adenosyl-homocysteine + H+ + Phosphatidyl-N-dimethylethanolamine  (cytosol)
   Genes: rch:RUM_03630

6. CTP:phosphatidate cytidyltransferase (rxn06043_c), EC 2.7.7.41
   CTP + 1,2-diacyl-sn-glycerol 3-phosphate <=> PPi + CDP-diacylglycerol  (cytosol)
   Genes: rch:RUM_19620

7. CDPdiacylglycerol:sn-glycerol-3-phosphate 3-phosphatidyltransferase (rxn06045_c), EC 2.7.8.5
   Glycerol-3-phosphate + CDP-diacylglycerol <=> Phosphatidylglycerophosphate + CMP + H+  (cytosol)
   Genes: hru:Halru_2656 or rch:RUM_03720

8. CTP:sn-glycerol-3-phosphate cytidylyltransferase (rxn00621_c), EC 2.7.7.39
   Glycerol-3-phosphate + CTP <=> CDPglycerol + PPi  (cytosol)
   Genes: rch:RUM_01080

9. 1.1.1.8-RXN (rxn37873_c), EC 1.1.1.94
   NAD + Glycerol-3-phosphate <=> NADH + H+ + Glycerone-phosphate  (cytosol)
   Genes: rch:RUM_04740

10. Glycerol-3-Phosphate Dehydrogenase (Nad(P)+)-(Nadp) (rxn31786_c), EC 1.1.1.94
   NADP + Glycerol-3-phosphate <=> NADPH + H+ + Glycerone-phosphate  (cytosol)
   Genes: rch:RUM_04740